One subsystem of KBase model GCF_000014745.1, a genome-scale metabolic model of Maricaulis maris MCS10: 5 reactions and 13 genes.
The model file names no subsystems; reactions are grouped by the subsystem or pathway that their identifiers have in BiGG, VMH, KEGG or MetaCyc, so a group may be only a fragment of its pathway.

- NAD + (S)-3-Hydroxybutyryl-CoA ⇌ NADH + H+ + Acetoacetyl-CoA in the cytosol. (S)-3-Hydroxybutanoyl-CoA:NAD+ oxidoreductase (EC 1.1.1.211, 1.1.1.35), encoded by MMAR10_RS13690 and MMAR10_RS02820.
- 2 Acetyl-CoA ⇌ CoA + Acetoacetyl-CoA in the cytosol. Acetyl-CoA:acetyl-CoA C-acetyltransferase (EC 2.3.1.9), encoded by (MMAR10_RS02810 and MMAR10_RS03620 and MMAR10_RS13750) or (MMAR10_RS13740 and MMAR10_RS02810 and MMAR10_RS03620 and MMAR10_RS13750).
- (S)-3-Hydroxybutyryl-CoA ⇌ (R)-3-Hydroxybutanoyl-CoA in the cytosol. (S)-3-Hydroxybutanoyl-CoA 3-epimerase (EC 5.1.2.3), encoded by MMAR10_RS13690 and MMAR10_RS02820.
- (S)-3-Hydroxybutyryl-CoA ⇌ H2O + Crotonyl-CoA in the cytosol. (S)-3-Hydroxybutanoyl-CoA hydro-lyase (EC 4.2.1.-, 4.2.1.17, 4.2.1.55), encoded by MMAR10_RS13885 and MMAR10_RS01605 and MMAR10_RS13690 and MMAR10_RS01385 and MMAR10_RS08685 and MMAR10_RS15835 and MMAR10_RS11660.
- Crotonyl-CoA + FADH2 → FAD + H+ + Butyryl-CoA in the cytosol. Butanoyl-CoA:oxygen 2-oxidoreductase (EC 1.3.3.6, 1.3.8.1, 1.3.99.-), encoded by MMAR10_RS09010.

Subsystem: Fatty Acid Degradation